AGORA2 Burkholderia cenocepacia AU 1054: Nucleotide sugar metabolism
Organism: Burkholderia cenocepacia AU 1054
5 reactions and 11 genes.

1. GTP:alpha-D-glucose-1-phosphate guanylyltransferase
   D-Glucose 1-phosphate + GTP + H+ -> GDP-glucose + Diphosphate  (cytosol)
   Genes: kdsB or BCEN_RS09635

2. CDP-3,6-dideoxy-D-glucose 2-epimerase
   CDP-3,6-dideoxy-D-glucose <-> CDP-3,6-dideoxy-D-mannose  (cytosol)
   Genes: BCEN_RS04225 or WP_011545118.1

3. ADP:glucose-1-phosphate adenylyltransferase
   ADP + D-Glucose 1-phosphate + H+ <-> ADP alpha-D-glucoside(2-) + phosphate  (cytosol)
   Genes: BLS50_RS12325

4. Glucose-1-Phosphate Thymidylyltransferase, EC 2.7.7.24
   dTTP + D-Glucose 1-phosphate + H+ -> dTDP-glucose(2-) + Diphosphate  (cytosol)
   Genes: BCEN_RS01910 or WP_011544742.1
   MetaNetX MNXR69063

5. DTDPglucose 4, 6-Dehydratase, EC 4.2.1.46
   dTDP-glucose(2-) -> dTDP-4-dehydro-6-deoxy-alpha-D-glucose(2-) + H2O  (cytosol)
   Genes: WP_011549812.1 or BCEN_RS31750 or BCEN_RS01905 or WP_011544741.1
   MetaNetX MNXR5009

Genes: kdsB, BCEN_RS09635, BCEN_RS04225, WP_011545118.1, BLS50_RS12325, BCEN_RS01910, WP_011544742.1, WP_011549812.1, BCEN_RS31750, BCEN_RS01905, WP_011544741.1